Cardiolipin Biosynthesis CL(i-12:0/i-22:0/18:2(9Z,11Z)/i-21:0) (SMP0054309, PW055217)

Organism: Homo sapiens
Category: Disease

Summary
Cardiolipin (CL) is an important component of the inner mitochondrial membrane where it constitutes about 20% of the total lipid composition. It is essential for the optimal function of numerous enzymes that are involved in mitochondrial energy metabolism. (Wikipedia) Cardiolipin biosynthesis occurs mainly in the mitochondria, but there also exists an alternative synthesis route for CDP-diacylglycerol that takes place in the endoplasmic reticulum. This second route may supplement this pathway. All membrane-localized enzymes are coloured dark green in the image. First, dihydroxyacetone phosphate (or glycerone phosphate) from glycolysis is used by the cytosolic enzyme glycerol-3-phosphate dehydrogenase [NAD(+)] to synthesize sn-glycerol 3-phosphate. Second, the mitochondrial outer membrane enzyme glycerol-3-phosphate acyltransferase esterifies an acyl-group to the sn-1 position of sn-glycerol 3-phosphate to form 1-acyl-sn-glycerol 3-phosphate (lysophosphatidic acid or LPA). Third, the enzyme 1-acyl-sn-glycerol-3-phosphate acyltransferase converts LPA into phosphatidic acid (PA or 1,2-diacyl-sn-glycerol 3-phosphate) by esterifying an acyl-group to the sn-2 position of the glycerol backbone. PA is then transferred to the inner mitochondrial membrane to continue cardiolipin synthesis. Fourth, magnesium-dependent phosphatidate cytidylyltransferase catalyzes the conversion of PA into CDP-diacylglycerol. Fifth, CDP-diacylglycerol--glycerol-3-phosphate 3-phosphatidyltransferase synthesizes phosphatidylglycerophosphate (PGP). Sixth, phosphatidylglycerophosphatase and protein-tyrosine phosphatase dephosphorylates PGP to form phosphatidylglycerol (PG). Last, cardiolipin synthase catalyzes the synthesis of cardiolipin by transferring a phosphatidyl group from a second CDP-diacylglycerol to PG. It requires a divalent metal cation cofactor. Newly synthesized cardiolipins undergo remodeling, a process carried out by the enzyme tafazzin. A mutated tafazzin gene disrupts this post-synthetic remodeling and causes Barth syndrome (BTHS), an X-linked human disease (PMID: 16973164). BTHS patients seem to lack acyl specificity and consequently, many potential cardiolipin species can exist (PMID: 16226238).

Steps
1. NADH + Dihydroxyacetone phosphate + Hydrogen Ion => NAD + Glycerol 3-phosphate; catalyst: Glycerol-3-phosphate dehydrogenase [NAD(+)], cytoplasmic (GPD1)
2. Isododecanoyl-CoA + Glycerol 3-phosphate => Coenzyme A + LPA(i-12:0/0:0); catalyst: Glycerol-3-phosphate acyltransferase 1, mitochondrial (GPAM)
3. LPA(i-12:0/0:0) + Isodocosanoyl-CoA => Coenzyme A + PA(i-12:0/i-22:0); catalyst: 1-acyl-sn-glycerol-3-phosphate acyltransferase epsilon (AGPAT5)
4. PA(i-12:0/i-22:0) + Cytidine triphosphate => CDP-DG(i-12:0/i-22:0) + Pyrophosphate; catalyst: Phosphatidate cytidylyltransferase 2 (CDS2); EC 2.7.7.41
5. CDP-DG(i-12:0/i-22:0) + Glycerol 3-phosphate => Cytidine monophosphate + PGP(i-12:0/i-22:0); catalyst: CDP-diacylglycerol--glycerol-3-phosphate 3-phosphatidyltransferase, mitochondrial (PGS1); EC 2.7.8.5
6. Water + PGP(i-12:0/i-22:0) => PG(i-12:0/i-22:0) + Phosphate; catalyst: Phosphatidylglycerophosphatase and protein-tyrosine phosphatase 1 (PTPMT1)
7. PG(i-12:0/i-22:0) + CDP-DG(18:2(9Z,11Z)/i-21:0) => Cytidine monophosphate + CL(i-12:0/i-22:0/18:2(9Z,11Z)/i-21:0); catalyst: Cardiolipin synthase (CRLS1)

Linked pathways
Glycolysis via Dihydroxyacetone phosphate

Proteins
Phosphatidate cytidylyltransferase 2 (CDS2, O95674); Cardiolipin synthase (CRLS1, Q9UJA2); CDP-diacylglycerol--glycerol-3-phosphate 3-phosphatidyltransferase, mitochondrial (PGS1, Q32NB8); Glycerol-3-phosphate acyltransferase 1, mitochondrial (GPAM, Q9HCL2); Glycerol-3-phosphate dehydrogenase [NAD(+)], cytoplasmic (GPD1, P21695); Phosphatidylglycerophosphatase and protein-tyrosine phosphatase 1 (PTPMT1, Q8WUK0); 1-acyl-sn-glycerol-3-phosphate acyltransferase epsilon (AGPAT5, Q9NUQ2)

Metabolites
CDP-DG(18:2(9Z,11Z)/i-21:0); CDP-DG(i-12:0/i-22:0); CL(i-12:0/i-22:0/18:2(9Z,11Z)/i-21:0); Coenzyme A; Cytidine monophosphate; Cytidine triphosphate; Dihydroxyacetone phosphate; Glycerol 3-phosphate; Hydrogen Ion; Isodocosanoyl-CoA; Isododecanoyl-CoA; LPA(i-12:0/0:0); NAD; NADH; PA(i-12:0/i-22:0); PG(i-12:0/i-22:0); PGP(i-12:0/i-22:0); Phosphate; Pyrophosphate; Water

References
PMID 16678169, PMID 21173190, PMID 22409430, PMID 18238778, PMID 16460752, PMID 24549054, PMID 7772607, PMID 14702039, PMID 17974005